TRANSPORT, EXTRACELLULAR in an organism or community that the file does not name (part 5 of 6)
Subsystem of reduced_model_S3 (LewisLabUCSD/iCHO3K), a genome-scale metabolic model of an organism or community that the file does not name. It holds 990 reactions and 223 genes.

674. Amino Acid-Polyamine-Organocation (APC) TCDB:2.A.3.8.1
   l-isoleucine [cytosol] + l-threonine [extracellular space] <-> l-threonine [cytosol] + l-isoleucine [extracellular space]
   Genes: Slc7a5 and Slc3a2

675. Amino Acid-Polyamine-Organocation (APC) TCDB:2.A.3.8.1
   l-isoleucine [cytosol] + l-homoserine [extracellular space] <-> l-homoserine [cytosol] + l-isoleucine [extracellular space]
   Genes: Slc7a5 and Slc3a2

676. Amino Acid-Polyamine-Organocation (APC) TCDB:2.A.3.8.1
   l-homoserine [cytosol] + l-serine [extracellular space] <-> l-serine [cytosol] + l-homoserine [extracellular space]
   Genes: Slc7a5

677. Amino Acid-Polyamine-Organocation (APC) TCDB:2.A.3.8.1
   l-homoserine [cytosol] + l-methionine [extracellular space] <-> l-methionine [cytosol] + l-homoserine [extracellular space]
   Genes: Slc7a5

678. Amino Acid-Polyamine-Organocation (APC) TCDB:2.A.3.8.1
   l-homoserine [cytosol] + l-tryptophan [extracellular space] <-> l-tryptophan [cytosol] + l-homoserine [extracellular space]
   Genes: Slc7a5

679. Amino Acid-Polyamine-Organocation (APC) TCDB:2.A.3.8.1
   l-homoserine [cytosol] + l-phenylalanine [extracellular space] <-> l-phenylalanine [cytosol] + l-homoserine [extracellular space]
   Genes: Slc7a5

680. Amino Acid-Polyamine-Organocation (APC) TCDB:2.A.3.8.1
   l-homoserine [cytosol] + l-tyrosine [extracellular space] <-> l-tyrosine [cytosol] + l-homoserine [extracellular space]
   Genes: Slc7a5

681. Amino Acid-Polyamine-Organocation (APC) TCDB:2.A.3.8.1
   l-homoserine [cytosol] + l-leucine [extracellular space] <-> l-leucine [cytosol] + l-homoserine [extracellular space]
   Genes: Slc7a5 and Slc3a2

682. Amino Acid-Polyamine-Organocation (APC) TCDB:2.A.3.8.1
   l-homoserine [cytosol] + l-proline [extracellular space] <-> l-proline [cytosol] + l-homoserine [extracellular space]
   Genes: Slc7a5 and Slc3a2

683. Amino Acid-Polyamine-Organocation (APC) TCDB:2.A.3.8.1
   l-homoserine [cytosol] + l-valine [extracellular space] <-> l-valine [cytosol] + l-homoserine [extracellular space]
   Genes: Slc7a5 and Slc3a2

684. Amino Acid-Polyamine-Organocation (APC) TCDB:2.A.3.8.1
   l-homoserine [cytosol] + l-threonine [extracellular space] <-> l-threonine [cytosol] + l-homoserine [extracellular space]
   Genes: Slc7a5 and Slc3a2

685. Y+LAT2 Utilized transport
   l-serine [cytosol] + sodium [extracellular space] + l-homoserine [extracellular space] -> l-homoserine [cytosol] + sodium [cytosol] + l-serine [extracellular space]
   Genes: Slc7a6 and Slc3a2

686. Y+LAT2 Utilized transport
   l-homoserine [cytosol] + sodium [extracellular space] + l-serine [extracellular space] -> l-serine [cytosol] + sodium [cytosol] + l-homoserine [extracellular space]
   Genes: Slc7a6 and Slc3a2

687. Y+LAT2 Utilized transport
   l-methionine [cytosol] + sodium [extracellular space] + l-homoserine [extracellular space] -> l-homoserine [cytosol] + sodium [cytosol] + l-methionine [extracellular space]
   Genes: Slc7a6 and Slc3a2

688. Y+LAT2 Utilized transport
   l-homoserine [cytosol] + sodium [extracellular space] + l-methionine [extracellular space] -> l-methionine [cytosol] + sodium [cytosol] + l-homoserine [extracellular space]
   Genes: Slc7a6 and Slc3a2

689. Y+LAT2 Utilized transport
   l-tryptophan [cytosol] + sodium [extracellular space] + l-homoserine [extracellular space] -> l-homoserine [cytosol] + sodium [cytosol] + l-tryptophan [extracellular space]
   Genes: Slc7a6 and Slc3a2

690. Y+LAT2 Utilized transport
   l-homoserine [cytosol] + sodium [extracellular space] + l-tryptophan [extracellular space] -> l-tryptophan [cytosol] + sodium [cytosol] + l-homoserine [extracellular space]
   Genes: Slc7a6 and Slc3a2

691. Y+LAT2 Utilized transport
   l-phenylalanine [cytosol] + sodium [extracellular space] + l-homoserine [extracellular space] -> l-homoserine [cytosol] + sodium [cytosol] + l-phenylalanine [extracellular space]
   Genes: Slc7a6 and Slc3a2

692. Y+LAT2 Utilized transport
   l-homoserine [cytosol] + sodium [extracellular space] + l-phenylalanine [extracellular space] -> l-phenylalanine [cytosol] + sodium [cytosol] + l-homoserine [extracellular space]
   Genes: Slc7a6 and Slc3a2

693. Y+LAT2 Utilized transport
   l-tyrosine [cytosol] + sodium [extracellular space] + l-homoserine [extracellular space] -> l-homoserine [cytosol] + sodium [cytosol] + l-tyrosine [extracellular space]
   Genes: Slc7a6 and Slc3a2

694. Y+LAT2 Utilized transport
   l-homoserine [cytosol] + sodium [extracellular space] + l-tyrosine [extracellular space] -> l-tyrosine [cytosol] + sodium [cytosol] + l-homoserine [extracellular space]
   Genes: Slc7a6 and Slc3a2

695. Y+LAT2 Utilized transport
   l-leucine [cytosol] + sodium [extracellular space] + l-homoserine [extracellular space] -> l-homoserine [cytosol] + l-leucine [extracellular space] + sodium [cytosol]
   Genes: Slc7a6 and Slc3a2

696. Y+LAT2 Utilized transport
   l-homoserine [cytosol] + l-leucine [extracellular space] + sodium [extracellular space] -> l-leucine [cytosol] + sodium [cytosol] + l-homoserine [extracellular space]
   Genes: Slc7a6 and Slc3a2

697. Y+LAT2 Utilized transport
   l-proline [cytosol] + sodium [extracellular space] + l-homoserine [extracellular space] -> l-homoserine [cytosol] + sodium [cytosol] + l-proline [extracellular space]
   Genes: Slc7a6 and Slc3a2

698. Y+LAT2 Utilized transport
   l-homoserine [cytosol] + sodium [extracellular space] + l-proline [extracellular space] -> l-proline [cytosol] + sodium [cytosol] + l-homoserine [extracellular space]
   Genes: Slc7a6 and Slc3a2

699. Y+LAT2 Utilized transport
   l-valine [cytosol] + sodium [extracellular space] + l-homoserine [extracellular space] -> l-homoserine [cytosol] + sodium [cytosol] + l-valine [extracellular space]
   Genes: Slc7a6 and Slc3a2

700. Y+LAT2 Utilized transport
   l-homoserine [cytosol] + sodium [extracellular space] + l-valine [extracellular space] -> l-valine [cytosol] + sodium [cytosol] + l-homoserine [extracellular space]
   Genes: Slc7a6 and Slc3a2

701. Y+LAT2 Utilized transport
   l-threonine [cytosol] + sodium [extracellular space] + l-homoserine [extracellular space] -> l-homoserine [cytosol] + sodium [cytosol] + l-threonine [extracellular space]
   Genes: Slc7a6 and Slc3a2

702. Y+LAT2 Utilized transport
   l-homoserine [cytosol] + sodium [extracellular space] + l-threonine [extracellular space] -> l-threonine [cytosol] + sodium [cytosol] + l-homoserine [extracellular space]
   Genes: Slc7a6 and Slc3a2

703. Y+LAT2 Utilized transport
   l-isoleucine [cytosol] + sodium [extracellular space] + l-homoserine [extracellular space] -> l-homoserine [cytosol] + sodium [cytosol] + l-isoleucine [extracellular space]
   Genes: Slc7a6 and Slc3a2

704. Y+LAT2 Utilized transport
   l-homoserine [cytosol] + sodium [extracellular space] + l-isoleucine [extracellular space] -> l-isoleucine [cytosol] + sodium [cytosol] + l-homoserine [extracellular space]
   Genes: Slc7a6 and Slc3a2

705. Y+LAT2 Utilized transport
   l-lysinium(1+) [cytosol] + sodium [extracellular space] + l-homoserine [extracellular space] -> l-homoserine [cytosol] + sodium [cytosol] + l-lysinium(1+) [extracellular space]
   Genes: Slc7a6 and Slc3a2

706. Amino Acid-Polyamine-Organocation (APC) TCDB:2.A.3.8.15
   l-homoserine [cytosol] + l-lysinium(1+) [extracellular space] -> l-lysinium(1+) [cytosol] + l-homoserine [extracellular space]
   Genes: (Slc7a6 or Slc7a9) and Slc3a2

707. Y+LAT2 Utilized transport
   ornithine [cytosol] + sodium [extracellular space] + l-homoserine [extracellular space] -> ornithine [extracellular space] + l-homoserine [cytosol] + sodium [cytosol]
   Genes: Slc7a6 and Slc3a2

708. Amino Acid-Polyamine-Organocation (APC) TCDB:2.A.3.8.15
   l-homoserine [cytosol] + l-argininium(1+) [extracellular space] -> l-argininium(1+) [cytosol] + l-homoserine [extracellular space]
   Genes: (Slc7a6 or Slc7a9) and Slc3a2

709. Y+LAT2 Utilized transport
   l-histidine [cytosol] + sodium [extracellular space] + l-homoserine [extracellular space] -> l-homoserine [cytosol] + sodium [cytosol] + l-histidine [extracellular space]
   Genes: Slc7a6 and Slc3a2

710. Amino Acid-Polyamine-Organocation (APC) TCDB:2.A.3.8.15
   l-methionine [cytosol] + l-histidine [extracellular space] -> l-histidine [cytosol] + l-methionine [extracellular space]
   Genes: (Slc7a6 or Slc7a9) and Slc3a2

711. Y+LAT2 Utilized transport
   l-histidine [cytosol] + sodium [extracellular space] + l-alanine [extracellular space] -> l-alanine [cytosol] + sodium [cytosol] + l-histidine [extracellular space]
   Genes: Slc7a6 and Slc3a2

712. Amino Acid-Polyamine-Organocation (APC) TCDB:2.A.3.8.15
   l-tryptophan [cytosol] + l-histidine [extracellular space] -> l-histidine [cytosol] + l-tryptophan [extracellular space]
   Genes: (Slc7a6 or Slc7a9) and Slc3a2

713. Y+LAT2 Utilized transport
   l-histidine [cytosol] + sodium [extracellular space] + l-serine [extracellular space] -> l-serine [cytosol] + sodium [cytosol] + l-histidine [extracellular space]
   Genes: Slc7a6 and Slc3a2

714. Amino Acid-Polyamine-Organocation (APC) TCDB:2.A.3.8.15
   l-tyrosine [cytosol] + l-histidine [extracellular space] -> l-histidine [cytosol] + l-tyrosine [extracellular space]
   Genes: (Slc7a6 or Slc7a9) and Slc3a2

715. Y+LAT2 Utilized transport
   l-histidine [cytosol] + sodium [extracellular space] + l-methionine [extracellular space] -> l-methionine [cytosol] + sodium [cytosol] + l-histidine [extracellular space]
   Genes: Slc7a6 and Slc3a2

716. Amino Acid-Polyamine-Organocation (APC) TCDB:2.A.3.8.15
   l-leucine [cytosol] + l-histidine [extracellular space] -> l-histidine [cytosol] + l-leucine [extracellular space]
   Genes: (Slc7a6 or Slc7a9) and Slc3a2

717. Y+LAT2 Utilized transport
   l-histidine [cytosol] + sodium [extracellular space] + l-tryptophan [extracellular space] -> l-tryptophan [cytosol] + sodium [cytosol] + l-histidine [extracellular space]
   Genes: Slc7a6 and Slc3a2

718. Amino Acid-Polyamine-Organocation (APC) TCDB:2.A.3.8.15
   l-proline [cytosol] + l-histidine [extracellular space] -> l-histidine [cytosol] + l-proline [extracellular space]
   Genes: (Slc7a6 or Slc7a9) and Slc3a2

719. Y+LAT2 Utilized transport
   l-histidine [cytosol] + sodium [extracellular space] + l-phenylalanine [extracellular space] -> l-phenylalanine [cytosol] + sodium [cytosol] + l-histidine [extracellular space]
   Genes: Slc7a6 and Slc3a2

720. Amino Acid-Polyamine-Organocation (APC) TCDB:2.A.3.8.15
   l-valine [cytosol] + l-histidine [extracellular space] -> l-histidine [cytosol] + l-valine [extracellular space]
   Genes: (Slc7a6 or Slc7a9) and Slc3a2

721. Y+LAT2 Utilized transport
   l-histidine [cytosol] + sodium [extracellular space] + l-tyrosine [extracellular space] -> l-tyrosine [cytosol] + sodium [cytosol] + l-histidine [extracellular space]
   Genes: Slc7a6 and Slc3a2

722. Amino Acid-Polyamine-Organocation (APC) TCDB:2.A.3.8.15
   l-threonine [cytosol] + l-histidine [extracellular space] -> l-histidine [cytosol] + l-threonine [extracellular space]
   Genes: (Slc7a6 or Slc7a9) and Slc3a2

723. Y+LAT2 Utilized transport
   l-histidine [cytosol] + l-leucine [extracellular space] + sodium [extracellular space] -> l-leucine [cytosol] + sodium [cytosol] + l-histidine [extracellular space]
   Genes: Slc7a6 and Slc3a2

724. Amino Acid-Polyamine-Organocation (APC) TCDB:2.A.3.8.15
   l-homoserine [cytosol] + l-histidine [extracellular space] -> l-histidine [cytosol] + l-homoserine [extracellular space]
   Genes: (Slc7a6 or Slc7a9) and Slc3a2

725. Y+LAT2 Utilized transport
   l-histidine [cytosol] + sodium [extracellular space] + l-proline [extracellular space] -> l-proline [cytosol] + sodium [cytosol] + l-histidine [extracellular space]
   Genes: Slc7a6 and Slc3a2

726. Amino Acid-Polyamine-Organocation (APC) TCDB:2.A.3.8.15
   l-isoleucine [cytosol] + l-histidine [extracellular space] -> l-histidine [cytosol] + l-isoleucine [extracellular space]
   Genes: (Slc7a6 or Slc7a9) and Slc3a2

727. Y+LAT2 Utilized transport
   l-histidine [cytosol] + sodium [extracellular space] + l-valine [extracellular space] -> l-valine [cytosol] + sodium [cytosol] + l-histidine [extracellular space]
   Genes: Slc7a6 and Slc3a2

728. transport of L-Valine by LAT1 in association with 4F2hc, across the apical surface of the memebranes and Amino Acid-Polyamine-Organocation (APC) TCDB:2.A.3.8.1
   l-leucine [cytosol] + l-valine [extracellular space] <-> l-valine [cytosol] + l-leucine [extracellular space]
   Genes: Slc7a5 and Slc3a2

729. L-leucine transport in via sodium symport
   l-leucine [extracellular space] + sodium [extracellular space] -> l-leucine [cytosol] + sodium [cytosol]
   Genes: Slc38a2

730. Amino Acid-Polyamine-Organocation (APC) TCDB:2.A.3.8.1
   l-leucine [cytosol] + l-serine [extracellular space] <-> l-serine [cytosol] + l-leucine [extracellular space]
   Genes: Slc7a5

731. Amino Acid-Polyamine-Organocation (APC) TCDB:2.A.3.8.1
   l-leucine [cytosol] + l-tryptophan [extracellular space] <-> l-tryptophan [cytosol] + l-leucine [extracellular space]
   Genes: Slc7a5

732. Amino Acid-Polyamine-Organocation (Apc) Tcdb:2.A.3.8.1
   l-leucine [cytosol] + l-phenylalanine [extracellular space] <-> l-phenylalanine [cytosol] + l-leucine [extracellular space]
   Genes: Slc7a5

733. Amino Acid-Polyamine-Organocation (APC) TCDB:2.A.3.8.1
   l-leucine [cytosol] + l-tyrosine [extracellular space] <-> l-tyrosine [cytosol] + l-leucine [extracellular space]
   Genes: Slc7a5

734. Amino Acid-Polyamine-Organocation (APC) TCDB:2.A.3.8.1
   l-proline [cytosol] + l-leucine [extracellular space] <-> l-leucine [cytosol] + l-proline [extracellular space]
   Genes: Slc7a5 and Slc3a2

735. Amino Acid-Polyamine-Organocation (Apc) Tcdb:2.A.3.8.1
   l-valine [cytosol] + l-leucine [extracellular space] <-> l-leucine [cytosol] + l-valine [extracellular space]
   Genes: Slc7a5

736. Amino Acid-Polyamine-Organocation (APC) TCDB:2.A.3.8.1
   l-threonine [cytosol] + l-leucine [extracellular space] <-> l-leucine [cytosol] + l-threonine [extracellular space]
   Genes: Slc7a5 and Slc3a2

737. Y+LAT2 Utilized transport
   l-leucine [cytosol] + sodium [extracellular space] + l-serine [extracellular space] -> l-serine [cytosol] + l-leucine [extracellular space] + sodium [cytosol]
   Genes: Slc7a6 and Slc3a2

738. Y+LAT2 Utilized transport
   l-serine [cytosol] + l-leucine [extracellular space] + sodium [extracellular space] -> l-leucine [cytosol] + sodium [cytosol] + l-serine [extracellular space]
   Genes: Slc7a6 and Slc3a2

739. Y+LAT2 Utilized transport
   l-leucine [cytosol] + sodium [extracellular space] + l-methionine [extracellular space] -> l-methionine [cytosol] + l-leucine [extracellular space] + sodium [cytosol]
   Genes: Slc7a6 and Slc3a2

740. Y+LAT2 Utilized transport
   l-methionine [cytosol] + l-leucine [extracellular space] + sodium [extracellular space] -> l-leucine [cytosol] + sodium [cytosol] + l-methionine [extracellular space]
   Genes: Slc7a6 and Slc3a2

741. Y+LAT2 Utilized transport
   l-leucine [cytosol] + sodium [extracellular space] + l-tryptophan [extracellular space] -> l-tryptophan [cytosol] + l-leucine [extracellular space] + sodium [cytosol]
   Genes: Slc7a6 and Slc3a2

742. Y+LAT2 Utilized transport
   l-tryptophan [cytosol] + l-leucine [extracellular space] + sodium [extracellular space] -> l-leucine [cytosol] + sodium [cytosol] + l-tryptophan [extracellular space]
   Genes: Slc7a6 and Slc3a2

743. Y+LAT2 Utilized transport
   l-leucine [cytosol] + sodium [extracellular space] + l-phenylalanine [extracellular space] -> l-phenylalanine [cytosol] + l-leucine [extracellular space] + sodium [cytosol]
   Genes: Slc7a6 and Slc3a2

744. Y+LAT2 Utilized transport
   l-phenylalanine [cytosol] + l-leucine [extracellular space] + sodium [extracellular space] -> l-leucine [cytosol] + sodium [cytosol] + l-phenylalanine [extracellular space]
   Genes: Slc7a6 and Slc3a2

745. Y+LAT2 Utilized transport
   l-leucine [cytosol] + sodium [extracellular space] + l-tyrosine [extracellular space] -> l-tyrosine [cytosol] + l-leucine [extracellular space] + sodium [cytosol]
   Genes: Slc7a6 and Slc3a2

746. Y+LAT2 Utilized transport
   l-tyrosine [cytosol] + l-leucine [extracellular space] + sodium [extracellular space] -> l-leucine [cytosol] + sodium [cytosol] + l-tyrosine [extracellular space]
   Genes: Slc7a6 and Slc3a2

747. Y+LAT2 Utilized transport
   l-leucine [cytosol] + sodium [extracellular space] + l-proline [extracellular space] -> l-proline [cytosol] + l-leucine [extracellular space] + sodium [cytosol]
   Genes: Slc7a6 and Slc3a2

748. Y+LAT2 Utilized transport
   l-proline [cytosol] + l-leucine [extracellular space] + sodium [extracellular space] -> l-leucine [cytosol] + sodium [cytosol] + l-proline [extracellular space]
   Genes: Slc7a6 and Slc3a2

749. Y+LAT2 Utilized transport
   l-leucine [cytosol] + sodium [extracellular space] + l-valine [extracellular space] -> l-valine [cytosol] + l-leucine [extracellular space] + sodium [cytosol]
   Genes: Slc7a6 and Slc3a2

750. Y+LAT2 Utilized transport
   l-valine [cytosol] + l-leucine [extracellular space] + sodium [extracellular space] -> l-leucine [cytosol] + sodium [cytosol] + l-valine [extracellular space]
   Genes: Slc7a6 and Slc3a2

751. Y+LAT2 Utilized transport
   l-leucine [cytosol] + sodium [extracellular space] + l-threonine [extracellular space] -> l-threonine [cytosol] + l-leucine [extracellular space] + sodium [cytosol]
   Genes: Slc7a6 and Slc3a2

752. Y+LAT2 Utilized transport
   l-threonine [cytosol] + l-leucine [extracellular space] + sodium [extracellular space] -> l-leucine [cytosol] + sodium [cytosol] + l-threonine [extracellular space]
   Genes: Slc7a6 and Slc3a2

753. Y+LAT2 Utilized transport
   l-leucine [cytosol] + sodium [extracellular space] + l-isoleucine [extracellular space] -> l-isoleucine [cytosol] + l-leucine [extracellular space] + sodium [cytosol]
   Genes: Slc7a6 and Slc3a2

754. Y+LAT2 Utilized transport
   l-isoleucine [cytosol] + sodium [extracellular space] + l-serine [extracellular space] -> l-serine [cytosol] + sodium [cytosol] + l-isoleucine [extracellular space]
   Genes: Slc7a6 and Slc3a2

755. Y+LAT2 Utilized transport
   l-serine [cytosol] + sodium [extracellular space] + l-isoleucine [extracellular space] -> l-isoleucine [cytosol] + sodium [cytosol] + l-serine [extracellular space]
   Genes: Slc7a6 and Slc3a2

756. Y+LAT2 Utilized transport
   l-isoleucine [cytosol] + sodium [extracellular space] + l-methionine [extracellular space] -> l-methionine [cytosol] + sodium [cytosol] + l-isoleucine [extracellular space]
   Genes: Slc7a6 and Slc3a2

757. Y+LAT2 Utilized transport
   l-methionine [cytosol] + sodium [extracellular space] + l-isoleucine [extracellular space] -> l-isoleucine [cytosol] + sodium [cytosol] + l-methionine [extracellular space]
   Genes: Slc7a6 and Slc3a2

758. Y+LAT2 Utilized transport
   l-isoleucine [cytosol] + sodium [extracellular space] + l-tryptophan [extracellular space] -> l-tryptophan [cytosol] + sodium [cytosol] + l-isoleucine [extracellular space]
   Genes: Slc7a6 and Slc3a2

759. Y+LAT2 Utilized transport
   l-tryptophan [cytosol] + sodium [extracellular space] + l-isoleucine [extracellular space] -> l-isoleucine [cytosol] + sodium [cytosol] + l-tryptophan [extracellular space]
   Genes: Slc7a6 and Slc3a2

760. Y+LAT2 Utilized transport
   l-isoleucine [cytosol] + sodium [extracellular space] + l-phenylalanine [extracellular space] -> l-phenylalanine [cytosol] + sodium [cytosol] + l-isoleucine [extracellular space]
   Genes: Slc7a6 and Slc3a2

761. Y+LAT2 Utilized transport
   l-phenylalanine [cytosol] + sodium [extracellular space] + l-isoleucine [extracellular space] -> l-isoleucine [cytosol] + sodium [cytosol] + l-phenylalanine [extracellular space]
   Genes: Slc7a6 and Slc3a2

762. Y+LAT2 Utilized transport
   l-isoleucine [cytosol] + sodium [extracellular space] + l-tyrosine [extracellular space] -> l-tyrosine [cytosol] + sodium [cytosol] + l-isoleucine [extracellular space]
   Genes: Slc7a6 and Slc3a2

763. Y+LAT2 Utilized transport
   l-tyrosine [cytosol] + sodium [extracellular space] + l-isoleucine [extracellular space] -> l-isoleucine [cytosol] + sodium [cytosol] + l-tyrosine [extracellular space]
   Genes: Slc7a6 and Slc3a2

764. Y+LAT2 Utilized transport
   l-isoleucine [cytosol] + l-leucine [extracellular space] + sodium [extracellular space] -> l-leucine [cytosol] + sodium [cytosol] + l-isoleucine [extracellular space]
   Genes: Slc7a6 and Slc3a2

765. Y+LAT2 Utilized transport
   l-proline [cytosol] + sodium [extracellular space] + l-isoleucine [extracellular space] -> l-isoleucine [cytosol] + sodium [cytosol] + l-proline [extracellular space]
   Genes: Slc7a6 and Slc3a2

766. Y+LAT2 Utilized transport
   l-isoleucine [cytosol] + sodium [extracellular space] + l-proline [extracellular space] -> l-proline [cytosol] + sodium [cytosol] + l-isoleucine [extracellular space]
   Genes: Slc7a6 and Slc3a2

767. Y+LAT2 Utilized transport
   l-valine [cytosol] + sodium [extracellular space] + l-isoleucine [extracellular space] -> l-isoleucine [cytosol] + sodium [cytosol] + l-valine [extracellular space]
   Genes: Slc7a6 and Slc3a2

768. Y+LAT2 Utilized transport
   l-isoleucine [cytosol] + sodium [extracellular space] + l-valine [extracellular space] -> l-valine [cytosol] + sodium [cytosol] + l-isoleucine [extracellular space]
   Genes: Slc7a6 and Slc3a2

769. Y+LAT2 Utilized transport
   l-threonine [cytosol] + sodium [extracellular space] + l-isoleucine [extracellular space] -> l-isoleucine [cytosol] + sodium [cytosol] + l-threonine [extracellular space]
   Genes: Slc7a6 and Slc3a2

770. Y+LAT2 Utilized transport
   l-isoleucine [cytosol] + sodium [extracellular space] + l-threonine [extracellular space] -> l-threonine [cytosol] + sodium [cytosol] + l-isoleucine [extracellular space]
   Genes: Slc7a6 and Slc3a2

771. Y+LAT2 Utilized transport
   l-lysinium(1+) [cytosol] + sodium [extracellular space] + l-isoleucine [extracellular space] -> l-isoleucine [cytosol] + sodium [cytosol] + l-lysinium(1+) [extracellular space]
   Genes: Slc7a6 and Slc3a2

772. Amino Acid-Polyamine-Organocation (APC) TCDB:2.A.3.8.15
   l-isoleucine [cytosol] + l-lysinium(1+) [extracellular space] -> l-lysinium(1+) [cytosol] + l-isoleucine [extracellular space]
   Genes: (Slc7a6 or Slc7a9) and Slc3a2

773. Y+LAT2 Utilized transport
   ornithine [cytosol] + sodium [extracellular space] + l-isoleucine [extracellular space] -> ornithine [extracellular space] + l-isoleucine [cytosol] + sodium [cytosol]
   Genes: Slc7a6 and Slc3a2

774. Amino Acid-Polyamine-Organocation (APC) TCDB:2.A.3.8.15
   l-isoleucine [cytosol] + l-argininium(1+) [extracellular space] -> l-argininium(1+) [cytosol] + l-isoleucine [extracellular space]
   Genes: (Slc7a6 or Slc7a9) and Slc3a2

775. Y+LAT2 Utilized transport
   l-histidine [cytosol] + sodium [extracellular space] + l-isoleucine [extracellular space] -> l-isoleucine [cytosol] + sodium [cytosol] + l-histidine [extracellular space]
   Genes: Slc7a6 and Slc3a2

776. Amino Acid-Polyamine-Organocation (APC) TCDB:2.A.3.8.15
   ornithine [extracellular space] + l-isoleucine [cytosol] -> ornithine [cytosol] + l-isoleucine [extracellular space]
   Genes: (Slc7a6 or Slc7a9) and Slc3a2

777. Y+LAT2 Utilized transport
   l-citrulline [cytosol] + sodium [extracellular space] + l-isoleucine [extracellular space] -> l-isoleucine [cytosol] + sodium [cytosol] + l-citrulline [extracellular space]
   Genes: Slc7a6 and Slc3a2

778. Y+LAT2 Utilized transport
   ornithine [cytosol] + glycine [extracellular space] + sodium [extracellular space] -> ornithine [extracellular space] + glycine [cytosol] + sodium [cytosol]
   Genes: Slc7a6 and Slc3a2

779. Amino Acid-Polyamine-Organocation (APC) TCDB:2.A.3.8.15
   ornithine [extracellular space] + l-serine [cytosol] -> ornithine [cytosol] + l-serine [extracellular space]
   Genes: (Slc7a6 or Slc7a9) and Slc3a2

780. Y+LAT2 Utilized transport
   ornithine [cytosol] + sodium [extracellular space] + l-serine [extracellular space] -> ornithine [extracellular space] + l-serine [cytosol] + sodium [cytosol]
   Genes: Slc7a6 and Slc3a2

781. Amino Acid-Polyamine-Organocation (APC) TCDB:2.A.3.8.15
   ornithine [extracellular space] + l-methionine [cytosol] -> ornithine [cytosol] + l-methionine [extracellular space]
   Genes: (Slc7a6 or Slc7a9) and Slc3a2

782. L-methionine transport in via sodium symport
   sodium [extracellular space] + l-methionine [extracellular space] -> l-methionine [cytosol] + sodium [cytosol]
   Genes: Slc38a1 or Slc38a2 or Slc38a4

783. Amino Acid-Polyamine-Organocation (APC) TCDB:2.A.3.8.1
   l-methionine [cytosol] + l-serine [extracellular space] <-> l-serine [cytosol] + l-methionine [extracellular space]
   Genes: Slc7a5

784. Amino Acid-Polyamine-Organocation (APC) TCDB:2.A.3.8.1
   l-tryptophan [cytosol] + l-methionine [extracellular space] <-> l-methionine [cytosol] + l-tryptophan [extracellular space]
   Genes: Slc7a5

785. Amino Acid-Polyamine-Organocation (APC) TCDB:2.A.3.8.1
   l-tyrosine [cytosol] + l-methionine [extracellular space] <-> l-methionine [cytosol] + l-tyrosine [extracellular space]
   Genes: Slc7a5

786. Amino Acid-Polyamine-Organocation (APC) TCDB:2.A.3.8.1
   l-proline [cytosol] + l-methionine [extracellular space] <-> l-methionine [cytosol] + l-proline [extracellular space]
   Genes: Slc7a5

787. Amino Acid-Polyamine-Organocation (APC) TCDB:2.A.3.8.1
   l-valine [cytosol] + l-methionine [extracellular space] <-> l-methionine [cytosol] + l-valine [extracellular space]
   Genes: Slc7a5

788. Amino Acid-Polyamine-Organocation (APC) TCDB:2.A.3.8.1
   l-threonine [cytosol] + l-methionine [extracellular space] <-> l-methionine [cytosol] + l-threonine [extracellular space]
   Genes: Slc7a5

789. Y+LAT2 Utilized transport
   l-methionine [cytosol] + sodium [extracellular space] + l-serine [extracellular space] -> l-serine [cytosol] + sodium [cytosol] + l-methionine [extracellular space]
   Genes: Slc7a6 and Slc3a2

790. Y+LAT2 Utilized transport
   l-serine [cytosol] + sodium [extracellular space] + l-methionine [extracellular space] -> l-methionine [cytosol] + sodium [cytosol] + l-serine [extracellular space]
   Genes: Slc7a6 and Slc3a2

791. Y+LAT2 Utilized transport
   l-methionine [cytosol] + sodium [extracellular space] + l-tryptophan [extracellular space] -> l-tryptophan [cytosol] + sodium [cytosol] + l-methionine [extracellular space]
   Genes: Slc7a6 and Slc3a2

792. Y+LAT2 Utilized transport
   l-tryptophan [cytosol] + sodium [extracellular space] + l-methionine [extracellular space] -> l-methionine [cytosol] + sodium [cytosol] + l-tryptophan [extracellular space]
   Genes: Slc7a6 and Slc3a2

793. Y+LAT2 Utilized transport
   l-methionine [cytosol] + sodium [extracellular space] + l-phenylalanine [extracellular space] -> l-phenylalanine [cytosol] + sodium [cytosol] + l-methionine [extracellular space]
   Genes: Slc7a6 and Slc3a2

794. Y+LAT2 Utilized transport
   l-phenylalanine [cytosol] + sodium [extracellular space] + l-methionine [extracellular space] -> l-methionine [cytosol] + sodium [cytosol] + l-phenylalanine [extracellular space]
   Genes: Slc7a6 and Slc3a2

795. Y+LAT2 Utilized transport
   l-methionine [cytosol] + sodium [extracellular space] + l-tyrosine [extracellular space] -> l-tyrosine [cytosol] + sodium [cytosol] + l-methionine [extracellular space]
   Genes: Slc7a6 and Slc3a2

796. Y+LAT2 Utilized transport
   l-tyrosine [cytosol] + sodium [extracellular space] + l-methionine [extracellular space] -> l-methionine [cytosol] + sodium [cytosol] + l-tyrosine [extracellular space]
   Genes: Slc7a6 and Slc3a2

797. Y+LAT2 Utilized transport
   l-methionine [cytosol] + sodium [extracellular space] + l-proline [extracellular space] -> l-proline [cytosol] + sodium [cytosol] + l-methionine [extracellular space]
   Genes: Slc7a6 and Slc3a2

798. Y+LAT2 Utilized transport
   l-proline [cytosol] + sodium [extracellular space] + l-methionine [extracellular space] -> l-methionine [cytosol] + sodium [cytosol] + l-proline [extracellular space]
   Genes: Slc7a6 and Slc3a2

799. Y+LAT2 Utilized transport
   l-methionine [cytosol] + sodium [extracellular space] + l-valine [extracellular space] -> l-valine [cytosol] + sodium [cytosol] + l-methionine [extracellular space]
   Genes: Slc7a6 and Slc3a2

800. Y+LAT2 Utilized transport
   l-valine [cytosol] + sodium [extracellular space] + l-methionine [extracellular space] -> l-methionine [cytosol] + sodium [cytosol] + l-valine [extracellular space]
   Genes: Slc7a6 and Slc3a2

801. Y+LAT2 Utilized transport
   l-methionine [cytosol] + sodium [extracellular space] + l-threonine [extracellular space] -> l-threonine [cytosol] + sodium [cytosol] + l-methionine [extracellular space]
   Genes: Slc7a6 and Slc3a2

802. Y+LAT2 Utilized transport
   l-threonine [cytosol] + sodium [extracellular space] + l-methionine [extracellular space] -> l-methionine [cytosol] + sodium [cytosol] + l-threonine [extracellular space]
   Genes: Slc7a6 and Slc3a2

803. L-serine/L-threonine Na-dependent exchange (Thr-L in)
   l-serine [cytosol] + sodium [extracellular space] + l-threonine [extracellular space] -> l-threonine [cytosol] + sodium [cytosol] + l-serine [extracellular space]
   Genes: Slc1a5

804. L-serine via sodium symport
   sodium [extracellular space] + l-serine [extracellular space] -> l-serine [cytosol] + sodium [cytosol]
   Genes: Slc38a1 or Slc38a2 or Slc38a4

805. Amino Acid-Polyamine-Organocation (APC) TCDB:2.A.3.8.1
   l-tryptophan [cytosol] + l-serine [extracellular space] <-> l-serine [cytosol] + l-tryptophan [extracellular space]
   Genes: Slc7a5

806. Amino Acid-Polyamine-Organocation (APC) TCDB:2.A.3.8.1
   l-tyrosine [cytosol] + l-serine [extracellular space] <-> l-serine [cytosol] + l-tyrosine [extracellular space]
   Genes: Slc7a5

807. Amino Acid-Polyamine-Organocation (APC) TCDB:2.A.3.8.1
   l-proline [cytosol] + l-serine [extracellular space] <-> l-serine [cytosol] + l-proline [extracellular space]
   Genes: Slc7a5

808. Na+/Proline-L symporter
   sodium [extracellular space] + l-proline [extracellular space] -> l-proline [cytosol] + sodium [cytosol]
   Genes: Slc38a1 or Slc38a2 or Slc38a4

809. Amino Acid-Polyamine-Organocation (APC) TCDB:2.A.3.8.1
   l-proline [cytosol] + l-tryptophan [extracellular space] <-> l-tryptophan [cytosol] + l-proline [extracellular space]
   Genes: Slc7a5

810. Amino Acid-Polyamine-Organocation (APC) TCDB:2.A.3.8.1
   l-proline [cytosol] + l-phenylalanine [extracellular space] <-> l-phenylalanine [cytosol] + l-proline [extracellular space]
   Genes: Slc7a5

811. Amino Acid-Polyamine-Organocation (Apc) Tcdb:2.A.3.8.1
   l-tyrosine [cytosol] + l-phenylalanine [extracellular space] <-> l-phenylalanine [cytosol] + l-tyrosine [extracellular space]
   Genes: Slc7a5

812. Amino Acid-Polyamine-Organocation (Apc) Tcdb:2.A.3.8.1
   l-valine [cytosol] + l-phenylalanine [extracellular space] <-> l-phenylalanine [cytosol] + l-valine [extracellular space]
   Genes: Slc7a5

813. Amino Acid-Polyamine-Organocation (Apc) Tcdb:2.A.3.8.1
   l-threonine [cytosol] + l-phenylalanine [extracellular space] <-> l-phenylalanine [cytosol] + l-threonine [extracellular space]
   Genes: Slc7a5

814. Y+LAT2 Utilized transport
   l-phenylalanine [cytosol] + sodium [extracellular space] + l-serine [extracellular space] -> l-serine [cytosol] + sodium [cytosol] + l-phenylalanine [extracellular space]
   Genes: Slc7a6 and Slc3a2

815. L-phenylalanine transport in via sodium symport
   sodium [extracellular space] + l-phenylalanine [extracellular space] -> l-phenylalanine [cytosol] + sodium [cytosol]
   Genes: Slc38a2

816. Y+LAT2 Utilized transport
   l-phenylalanine [cytosol] + sodium [extracellular space] + l-tryptophan [extracellular space] -> l-tryptophan [cytosol] + sodium [cytosol] + l-phenylalanine [extracellular space]
   Genes: Slc7a6 and Slc3a2

817. Y+LAT2 Utilized transport
   l-serine [cytosol] + sodium [extracellular space] + l-phenylalanine [extracellular space] -> l-phenylalanine [cytosol] + sodium [cytosol] + l-serine [extracellular space]
   Genes: Slc7a6 and Slc3a2

818. Y+LAT2 Utilized transport
   l-phenylalanine [cytosol] + sodium [extracellular space] + l-tyrosine [extracellular space] -> l-tyrosine [cytosol] + sodium [cytosol] + l-phenylalanine [extracellular space]
   Genes: Slc7a6 and Slc3a2

819. Y+LAT2 Utilized transport
   l-tryptophan [cytosol] + sodium [extracellular space] + l-phenylalanine [extracellular space] -> l-phenylalanine [cytosol] + sodium [cytosol] + l-tryptophan [extracellular space]
   Genes: Slc7a6 and Slc3a2

820. Y+LAT2 Utilized transport
   l-phenylalanine [cytosol] + sodium [extracellular space] + l-proline [extracellular space] -> l-proline [cytosol] + sodium [cytosol] + l-phenylalanine [extracellular space]
   Genes: Slc7a6 and Slc3a2

821. Y+LAT2 Utilized transport
   l-tyrosine [cytosol] + sodium [extracellular space] + l-phenylalanine [extracellular space] -> l-phenylalanine [cytosol] + sodium [cytosol] + l-tyrosine [extracellular space]
   Genes: Slc7a6 and Slc3a2

822. Y+LAT2 Utilized transport
   l-phenylalanine [cytosol] + sodium [extracellular space] + l-valine [extracellular space] -> l-valine [cytosol] + sodium [cytosol] + l-phenylalanine [extracellular space]
   Genes: Slc7a6 and Slc3a2

823. Y+LAT2 Utilized transport
   l-proline [cytosol] + sodium [extracellular space] + l-phenylalanine [extracellular space] -> l-phenylalanine [cytosol] + sodium [cytosol] + l-proline [extracellular space]
   Genes: Slc7a6 and Slc3a2

824. Y+LAT2 Utilized transport
   l-phenylalanine [cytosol] + sodium [extracellular space] + l-threonine [extracellular space] -> l-threonine [cytosol] + sodium [cytosol] + l-phenylalanine [extracellular space]
   Genes: Slc7a6 and Slc3a2

825. Y+LAT2 Utilized transport
   l-valine [cytosol] + sodium [extracellular space] + l-phenylalanine [extracellular space] -> l-phenylalanine [cytosol] + sodium [cytosol] + l-valine [extracellular space]
   Genes: Slc7a6 and Slc3a2

826. Amino Acid-Polyamine-Organocation (APC) TCDB:2.A.3.8.15
   ornithine [extracellular space] + l-phenylalanine [cytosol] -> ornithine [cytosol] + l-phenylalanine [extracellular space]
   Genes: (Slc7a6 or Slc7a9) and Slc3a2

827. Y+LAT2 Utilized transport
   ornithine [cytosol] + sodium [extracellular space] + l-methionine [extracellular space] -> ornithine [extracellular space] + l-methionine [cytosol] + sodium [cytosol]
   Genes: Slc7a6 and Slc3a2

828. Amino Acid-Polyamine-Organocation (APC) TCDB:2.A.3.8.15
   ornithine [extracellular space] + l-tryptophan [cytosol] -> ornithine [cytosol] + l-tryptophan [extracellular space]
   Genes: (Slc7a6 or Slc7a9) and Slc3a2

829. Y+LAT2 Utilized transport
   ornithine [cytosol] + sodium [extracellular space] + l-tryptophan [extracellular space] -> ornithine [extracellular space] + l-tryptophan [cytosol] + sodium [cytosol]
   Genes: Slc7a6 and Slc3a2

830. Amino Acid-Polyamine-Organocation (APC) TCDB:2.A.3.8.15
   ornithine [extracellular space] + l-tyrosine [cytosol] -> ornithine [cytosol] + l-tyrosine [extracellular space]
   Genes: (Slc7a6 or Slc7a9) and Slc3a2

831. Y+LAT2 Utilized transport
   ornithine [cytosol] + sodium [extracellular space] + l-phenylalanine [extracellular space] -> ornithine [extracellular space] + l-phenylalanine [cytosol] + sodium [cytosol]
   Genes: Slc7a6 and Slc3a2

832. Amino Acid-Polyamine-Organocation (APC) TCDB:2.A.3.8.15
   ornithine [extracellular space] + l-proline [cytosol] -> ornithine [cytosol] + l-proline [extracellular space]
   Genes: (Slc7a6 or Slc7a9) and Slc3a2

833. Y+LAT2 Utilized transport
   ornithine [cytosol] + sodium [extracellular space] + l-tyrosine [extracellular space] -> ornithine [extracellular space] + l-tyrosine [cytosol] + sodium [cytosol]
   Genes: Slc7a6 and Slc3a2

834. Amino Acid-Polyamine-Organocation (APC) TCDB:2.A.3.8.15
   ornithine [extracellular space] + l-valine [cytosol] -> ornithine [cytosol] + l-valine [extracellular space]
   Genes: (Slc7a6 or Slc7a9) and Slc3a2

835. Y+LAT2 Utilized transport
   ornithine [cytosol] + sodium [extracellular space] + l-proline [extracellular space] -> ornithine [extracellular space] + l-proline [cytosol] + sodium [cytosol]
   Genes: Slc7a6 and Slc3a2

836. Amino Acid-Polyamine-Organocation (APC) TCDB:2.A.3.8.15
   ornithine [extracellular space] + l-threonine [cytosol] -> ornithine [cytosol] + l-threonine [extracellular space]
   Genes: (Slc7a6 or Slc7a9) and Slc3a2

837. Y+LAT2 Utilized transport
   ornithine [cytosol] + sodium [extracellular space] + l-valine [extracellular space] -> ornithine [extracellular space] + l-valine [cytosol] + sodium [cytosol]
   Genes: Slc7a6 and Slc3a2

838. Amino Acid-Polyamine-Organocation (APC) TCDB:2.A.3.8.15
   ornithine [extracellular space] + l-homoserine [cytosol] -> ornithine [cytosol] + l-homoserine [extracellular space]
   Genes: (Slc7a6 or Slc7a9) and Slc3a2

839. Y+LAT2 Utilized transport
   ornithine [cytosol] + sodium [extracellular space] + l-threonine [extracellular space] -> ornithine [extracellular space] + l-threonine [cytosol] + sodium [cytosol]
   Genes: Slc7a6 and Slc3a2